Biosynthesis of unsaturated fatty acids in Rickettsia rickettsii (strain Iowa)
Subsystem of Path2Models BMID000000141345, a genome-scale metabolic model of Rickettsia rickettsii (strain Iowa). It holds 7 reactions and 5 genes.
The model assigns no subsystems; reactions are grouped by the KEGG pathway of their KEGG reaction, so a group may be only a fragment of its pathway. Arrows are two-way because the pipeline did not curate directions.

1. R07765 (MNXR1839_i), EC 1.3.1.93
   H(+) + NADH(2-) + (2E)-Octadecenoyl-[acp] ⇌ Octadecanoyl-[acyl-carrier protein] + NAD(+)  (intracellular)
   Genes: RrIowa_0588

2. Acyl-[acyl-carrier-protein],hydrogen-donor:oxygen oxidoreductase (MNXR59480_i), EC 1.14.19.2
   Oleoyl-[acyl-carrier protein] + 2 H2O + an oxidized electron acceptor ⇌ Octadecanoyl-[acyl-carrier protein] + AH2 + dioxygen  (intracellular)
   Genes: RrIowa_0082

3. steroyl-CoA,hydrogen-donor:oxygen oxidoreductase (MNXR14994_i), EC 1.14.19.1
   2 H(+) + 2 ferrocytochrome b5 + stearoyl-CoA(4-) + dioxygen ⇌ 2 ferricytochrome b5 + 2 H2O + oleoyl-CoA(4-)  (intracellular)
   Genes: RrIowa_0082

4. R07764 (MNXR148_i), EC 4.2.1.134
   H2O + (2E)-Octadecenoyl-[acp] ⇌ 3-Hydroxyoctadecanoyl-[acp]  (intracellular)
   Genes: RrIowa_0008

5. R07763 (MNXR192_i), EC 1.1.1.100
   H(+) + 3-Oxostearoyl-[acp] + NADPH ⇌ 3-Hydroxyoctadecanoyl-[acp] + NADP(+)  (intracellular)
   Genes: RrIowa_1392

6. R07759 (MNXR60504_i), EC 1.1.1.-, 1.1.1.211, 1.1.1.330
   H(+) + 3-oxooctadecanoyl-CoA(4-) + NADPH ⇌ 3-hydroxyoctadecanoyl-CoA(4-) + NADP(+)  (intracellular)
   Genes: RrIowa_1392

7. R07762 (MNXR36453_i), EC 2.3.1.179, 2.3.1.199, 2.3.1.41
   CO(2) + 3-Oxostearoyl-[acp] + holo-[acyl-carrier protein] ⇌ carboxyacetyl-[acyl-carrier protein] + palmitoyl-[acyl-carrier protein]  (intracellular)
   Genes: RrIowa_1394